Citrate cycle (TCA cycle) in Lactococcus lactis subsp. lactis (strain IL1403)
Subsystem of Path2Models BMID000000140857, a genome-scale metabolic model of Lactococcus lactis subsp. lactis (strain IL1403). It holds 18 reactions and 17 genes.
The model assigns no subsystems; reactions are grouped by the KEGG pathway of their KEGG reaction, so a group may be only a fragment of its pathway. Arrows are two-way because the pipeline did not curate directions.

- H(+) + oxalatosuccinate(3-) <-> CO(2) + 2-oxoglutarate in the intracellular. oxalosuccinate carboxy-lyase (2-oxoglutarate-forming) (EC 1.1.1.41, 1.1.1.42, 4.1.1.-), encoded by L71075. KEGG R00268.
- NAD(+) + isocitrate(3-) <-> NADH(2-) + CO(2) + 2-oxoglutarate in the intracellular. Isocitrate:NAD+ oxidoreductase (decarboxylating) (EC 1.1.1.286, 1.1.1.41), encoded by L71075. KEGG R00709.
- 2 H(+) + CO(2) + 2 reduced ferredoxin + succinyl-CoA(5-) <-> CoA + 2 oxidized ferredoxin + 2-oxoglutarate in the intracellular. 2-oxoglutarate:ferredoxin oxidoreductase (decarboxylating) (EC 1.2.7.3), encoded by L0036. KEGG R01197.
- 2 H(+) + 2-oxoglutarate + Thiamine diphosphate <-> CO(2) + 3-Carboxy-1-hydroxypropyl-ThPP in the intracellular. R00621 (EC 1.2.4.2), encoded by L0036. KEGG R00621.
- [Dihydrolipoyllysine-residue succinyltransferase] S-succinyldihydrolipoyllysine + Thiamine diphosphate <-> 3-Carboxy-1-hydroxypropyl-ThPP + Enzyme N6-(lipoyl)lysine in the intracellular. R03316 (EC 1.2.4.2), encoded by L0036. KEGG R03316.
- H(+) + [Dihydrolipoyllysine-residue acetyltransferase] S-acetyldihydrolipoyllysine + Thiamine diphosphate <-> 2-Hydroxyethyl-ThPP + Enzyme N6-(lipoyl)lysine in the intracellular. R03270 (EC 1.2.4.1), encoded by L0033 or L0034 or L0035 or L0036. KEGG R03270.
- H(+) + H(+) + pyruvate + Thiamine diphosphate <-> CO(2) + 2-Hydroxyethyl-ThPP in the intracellular. pyruvate:thiamin diphosphate acetaldehydetransferase (decarboxylating) (EC 1.2.4.1, 2.2.1.6, 4.1.1.1), encoded by L0033 or L0034 or L0078 or L0079 or L210 or L0035 or L0036. KEGG R00014.
- H(+) + CO(2) + reduced ferredoxin + acetyl-CoA(4-) <-> CoA + oxidized ferredoxin + pyruvate in the intracellular. pyruvate:ferredoxin 2-oxidoreductase (CoA-acetylating) (EC 1.2.7.-, 1.2.7.1), encoded by L0033 or L0034 or L0035 or L0036 or L57408 or L29321. KEGG R01196.
- pyruvate + ATP + bicarbonate <-> H(+) + oxaloacetate + ADP + phosphate in the intracellular. Pyruvate:carbon-dioxide ligase (ADP-forming) (EC 6.4.1.1), encoded by L63652. KEGG R00344.
- H2O + acetyl-CoA(4-) + oxaloacetate <-> H(+) + CoA + citrate in the intracellular. acetyl-CoA:oxaloacetate C-acetyltransferase (thioester-hydrolysing) (EC 2.3.3.1, 2.3.3.3, 4.1.3.7), encoded by L67186 or L0039 or L0040 or L0041. KEGG R00351.
- H2O + cis-aconitate(3-) <-> citrate in the intracellular. citrate hydro-lyase (cis-aconitate-forming) (EC 4.2.1.3, 4.2.1.4), encoded by L68478. KEGG R01325.
- CoA + citrate + ATP <-> acetyl-CoA(4-) + oxaloacetate + ADP + phosphate in the intracellular. acetyl-CoA:oxaloacetate C-acetyltransferase [(pro-S)-carboxymethyl-forming, ADP-phosphorylating] (EC 2.3.3.8, 4.1.3.6), encoded by L67186 or L0039 or L0040 or L0041. KEGG R00352.
- dihydrolipoylprotein + acetyl-CoA(4-) <-> CoA + [Dihydrolipoyllysine-residue acetyltransferase] S-acetyldihydrolipoyllysine in the intracellular. acetyl-CoA:enzyme N6-(dihydrolipoyl)lysine S-acetyltransferase (EC 2.3.1.12), encoded by L0035 or L0033 or L0034 or L0036. KEGG R02569.
- H(+) + NADH(2-) + Enzyme N6-(lipoyl)lysine <-> dihydrolipoylprotein + NAD(+) in the intracellular. enzyme N6-(dihydrolipoyl)lysine:NAD+ oxidoreductase (EC 1.8.1.4), encoded by L0036 or L0033 or L0034 or L0035. KEGG R07618.
- dihydrolipoylprotein + succinyl-CoA(5-) <-> CoA + [Dihydrolipoyllysine-residue succinyltransferase] S-succinyldihydrolipoyllysine in the intracellular. succinyl-CoA:enzyme N6-(dihydrolipoyl)lysine S-succinyltransferase (EC 2.3.1.61), encoded by L0036. KEGG R02570.
- H(+) + oxalatosuccinate(3-) + NADPH <-> NADP(+) + isocitrate(3-) in the intracellular. Isocitrate:NADP+ oxidoreductase (EC 1.1.1.42), encoded by L71075. KEGG R01899.
- H2O + cis-aconitate(3-) <-> isocitrate(3-) in the intracellular. isocitrate hydro-lyase (cis-aconitate-forming) (EC 4.2.1.3), encoded by L68478. KEGG R01900.
- succinate(2-) + Ubiquinone <-> Ubiquinol + fumarate(2-) in the intracellular. Succinate:ubiquinone oxidoreductase (EC 1.3.5.1), encoded by L137630. KEGG R02164.

Genes: L0033, L0034, L0078, L0079, L210, L0035, L0036, L71075, L68478, L67186, L0039, L0040, L0041, L63652, L57408, L29321, L137630